Pathway: Biosynthesis of secondary metabolites - Yersinia pestis D182038 (part 3 of 3)
KEGG pathway ypx01110
Organism: Yersinia pestis D182038 (Prokaryotes > Bacteria > Enterobacteria > Yersinia)
Genes are placed on KEGG's reference pathway by orthology. The organism may not use every step.

Further reactions:
- Phosphatidate <=> CDP-diacylglycerol. CDP-diacylglycerol + H2O <=> CMP + Phosphatidate (R01797, EC 3.6.1.26). Catalysed by CDP-diacylglycerol pyrophosphatase: cdh (YPD8_3513).
- CDP-diacylglycerol <=> Phosphatidylserine. CDP-diacylglycerol + L-Serine <=> CMP + Phosphatidylserine (R01800, EC 2.7.8.8). Catalysed by CDP-diacylglycerol---serine O-phosphatidyltransferase: YPD8_2860.
- Phosphatidylserine <=> Phosphatidylethanolamine. Phosphatidylserine <=> Phosphatidylethanolamine + CO2 (R02055, EC 4.1.1.65). Catalysed by phosphatidylserine decarboxylase: psd (YPD8_0317).
- Phosphatidate <=> CDP-diacylglycerol. CTP + Phosphatidate <=> Diphosphate + CDP-diacylglycerol (R01799, EC 2.7.7.41). Catalysed by phosphatidate cytidylyltransferase: YPD8_1217, YPD8_2478.
- Phosphatidate <=> 1-Acyl-sn-glycerol 3-phosphate. Phosphatidate + CoA <=> 1-Acyl-sn-glycerol 3-phosphate + Acyl-CoA (R02241, EC 2.3.1.51). Catalysed by 1-acyl-sn-glycerol-3-phosphate acyltransferase: YPD8_0583.
- 1,2-Diacyl-sn-glycerol <=> Phosphatidate. ATP + 1,2-Diacyl-sn-glycerol <=> ADP + Phosphatidate (R02240, EC 2.7.1.107). Catalysed by diacylglycerol kinase (ATP): dgkA (YPD8_0276).
- Phosphatidylcholine <=> (9Z,12Z,15Z)-Octadecatrienoic acid. Phosphatidylcholine + H2O <=> 1-Acyl-sn-glycero-3-phosphocholine + (9Z,12Z,15Z)-Octadecatrienoic acid (R07859, EC 3.1.1.4). Catalysed by phospholipase A1/A2: pldA (YPD8_3381).
- Phosphatidylcholine <=> (9Z,12Z,15Z)-Octadecatrienoic acid. Phosphatidylcholine + H2O <=> 2-Acyl-sn-glycero-3-phosphocholine + (9Z,12Z,15Z)-Octadecatrienoic acid (R07860, EC 3.1.1.32). Catalysed by phospholipase A1/A2: pldA.
- ADP <=> ATP. ATP + NDP <=> ADP + Nucleoside triphosphate (R00331, EC 2.7.4.6). Catalysed by nucleoside-diphosphate kinase: ndk (YPD8_2425).
- L-Glutamate 5-semialdehyde <=> L-Glutamyl 5-phosphate. L-Glutamate 5-semialdehyde + Orthophosphate + NADP+ <=> L-Glutamyl 5-phosphate + NADPH + H+ (R03313, EC 1.2.1.41). Catalysed by glutamate-5-semialdehyde dehydrogenase: proA (YPD8_2812).
- N-Acetyl-L-glutamate 5-semialdehyde <=> N-Acetyl-L-glutamate 5-phosphate. N-Acetyl-L-glutamate 5-semialdehyde + Orthophosphate + NADP+ <=> N-Acetyl-L-glutamate 5-phosphate + NADPH + H+ (R03443, EC 1.2.1.38). Catalysed by N-acetyl-gamma-glutamyl-phosphate reductase: argC (YPD8_3461).
- L-Ornithine <=> Putrescine. L-Ornithine <=> Putrescine + CO2 (R00670, EC 4.1.1.17). Catalysed by ornithine decarboxylase: speC (YPD8_0721).
- S-Adenosylmethioninamine + Putrescine <=> Spermidine. S-Adenosylmethioninamine + Putrescine <=> 5'-Methylthioadenosine + Spermidine (R01920, EC 2.5.1.16). Catalysed by spermidine synthase: speE (YPD8_2995).
- sn-Glycerol 3-phosphate <=> Glycerone phosphate. sn-Glycerol 3-phosphate + NAD+ <=> Glycerone phosphate + NADH + H+ (R00842, EC 1.1.1.94). Catalysed by glycerol-3-phosphate dehydrogenase (NAD(P)+): gpsA (YPD8_0065).
- sn-Glycerol 3-phosphate <=> Glycerone phosphate. sn-Glycerol 3-phosphate + NADP+ <=> Glycerone phosphate + NADPH + H+ (R00844, EC 1.1.1.94). Catalysed by glycerol-3-phosphate dehydrogenase (NAD(P)+): gpsA.
- sn-Glycerol 3-phosphate <=> Glycerone phosphate. sn-Glycerol 3-phosphate + FAD <=> Glycerone phosphate + FADH2 (R00848, EC 1.1.5.3). Catalysed by glycerol-3-phosphate dehydrogenase: glpA (YPD8_3373), YPD8_3467; glycerol-3-phosphate dehydrogenase subunit B: glpB (YPD8_3372); glycerol-3-phosphate dehydrogenase subunit C: glpC (YPD8_3371).
- sn-Glycerol 3-phosphate <=> 1-Acyl-sn-glycerol 3-phosphate. sn-Glycerol 3-phosphate + Acyl-CoA <=> 1-Acyl-sn-glycerol 3-phosphate + CoA (R00851, EC 2.3.1.15). Catalysed by glycerol-3-phosphate O-acyltransferase: plsB (YPD8_0275).
- sn-Glycerol 3-phosphate <=> 1-Acyl-sn-glycerol 3-phosphate. Acyl phosphate + sn-Glycerol 3-phosphate <=> 1-Acyl-sn-glycerol 3-phosphate + Orthophosphate (R12241, EC 2.3.1.275). Catalysed by acyl phosphate:glycerol-3-phosphate acyltransferase: YPD8_0561.
- D-Ribulose 5-phosphate <=> D-Xylulose 5-phosphate (R01529, EC 5.1.3.1). Catalysed by ribulose-phosphate 3-epimerase: rpe (YPD8_0142).
- 2-Polyprenyl-6-methoxyphenol <=> 2-Polyprenyl-6-methoxy-1,4-benzoquinone. 2-Polyprenyl-6-methoxyphenol + Oxygen <=> 2-Polyprenyl-6-methoxy-1,4-benzoquinone + H2O (R08773, EC 1.14.13.-). Catalysed by 2-octaprenyl-6-methoxyphenol hydroxylase: ubiH.
- 2-Polyprenyl-6-methoxy-1,4-benzoquinone <=> 2-Polyprenyl-3-methyl-6-methoxy-1,4-benzoquinone. 2-Polyprenyl-6-methoxy-1,4-benzoquinone + S-Adenosyl-L-methionine <=> 2-Polyprenyl-3-methyl-6-methoxy-1,4-benzoquinone + S-Adenosyl-L-homocysteine (R08774). Catalysed by demethylmenaquinone methyltransferase / 2-methoxy-6-polyprenyl-1,4-benzoquinol methylase: YPD8_3330.
- 2-Polyprenyl-3-methyl-6-methoxy-1,4-benzoquinone <=> 2-Polyprenyl-3-methyl-5-hydroxy-6-methoxy-1,4-benzoquinone. 2-Polyprenyl-3-methyl-6-methoxy-1,4-benzoquinone + Reduced acceptor + Oxygen <=> 2-Polyprenyl-3-methyl-5-hydroxy-6-methoxy-1,4-benzoquinone + Acceptor + H2O (R08775, EC 1.14.13.-). Catalysed by 3-demethoxyubiquinol 3-hydroxylase: ubiF.
- D-Fructose 6-phosphate <=> D-Fructose 1,6-bisphosphate. ATP + D-Fructose 6-phosphate <=> ADP + D-Fructose 1,6-bisphosphate (R00756, EC 2.7.1.11). Catalysed by 6-phosphofructokinase 1: pfkA (YPD8_0074).
- D-Fructose 1,6-bisphosphate <=> Glycerone phosphate + D-Glyceraldehyde 3-phosphate (R01068, EC 4.1.2.13). Catalysed by fructose-bisphosphate aldolase, class II: fbaA (YPD8_0756), YPD8_3485.
- D-Glyceraldehyde 3-phosphate <=> Glycerone phosphate (R01015, EC 5.3.1.1). Catalysed by triosephosphate isomerase (TIM): tpiA (YPD8_0081).
- D-Glyceraldehyde 3-phosphate <=> 3-Phospho-D-glyceroyl phosphate. D-Glyceraldehyde 3-phosphate + Orthophosphate + NAD+ <=> 3-Phospho-D-glyceroyl phosphate + NADH + H+ (R01061, EC 1.2.1.12). Catalysed by glyceraldehyde 3-phosphate dehydrogenase (phosphorylating): YPD8_1652.
- D-Glyceraldehyde 3-phosphate + D-Fructose 6-phosphate <=> D-Erythrose 4-phosphate + D-Xylulose 5-phosphate. D-Fructose 6-phosphate + D-Glyceraldehyde 3-phosphate <=> D-Erythrose 4-phosphate + D-Xylulose 5-phosphate (R01067, EC 2.2.1.1). Catalysed by transketolase: tktA (YPD8_0752), YPD8_2900, YPD8_2901.
- D-Glyceraldehyde 3-phosphate + Sedoheptulose 7-phosphate <=> D-Xylulose 5-phosphate + D-Ribose 5-phosphate. Sedoheptulose 7-phosphate + D-Glyceraldehyde 3-phosphate <=> D-Ribose 5-phosphate + D-Xylulose 5-phosphate (R01641, EC 2.2.1.1). Catalysed by transketolase: tktA, YPD8_2900, YPD8_2901.
- D-Ribose 5-phosphate <=> 5-Phospho-alpha-D-ribose 1-diphosphate. ATP + D-Ribose 5-phosphate <=> AMP + 5-Phospho-alpha-D-ribose 1-diphosphate (R01049, EC 2.7.6.1). Catalysed by ribose-phosphate pyrophosphokinase: prsA (YPD8_1772).
- D-Ribose 5-phosphate <=> D-Ribulose 5-phosphate (R01056, EC 5.3.1.6). Catalysed by ribose 5-phosphate isomerase A: rpiA (YPD8_0761), rpiA (YPD8_1003); ribose 5-phosphate isomerase B: rpiB (YPD8_2936).
- D-Glyceraldehyde 3-phosphate + Sedoheptulose 7-phosphate <=> D-Erythrose 4-phosphate + D-Fructose 6-phosphate. Sedoheptulose 7-phosphate + D-Glyceraldehyde 3-phosphate <=> D-Erythrose 4-phosphate + D-Fructose 6-phosphate (R08575, EC 2.2.1.2). Catalysed by transaldolase: talB (YPD8_0403).
- D-Fructose 6-phosphate <=> D-Fructose 1,6-bisphosphate. D-Fructose 1,6-bisphosphate + H2O <=> D-Fructose 6-phosphate + Orthophosphate (R00762, EC 3.1.3.11). Catalysed by fructose-1,6-bisphosphatase II: glpX (YPD8_0085); fructose-1,6-bisphosphatase I: fbp (YPD8_3093).
- L-2-Aminoadipate <=> 2-Oxoadipate. L-2-Aminoadipate + 2-Oxoglutarate <=> 2-Oxoadipate + L-Glutamate (R01939, EC 2.6.1.39). Catalysed by 2-aminoadipate transaminase: YPD8_1845.
- 2-Oxoadipate <=> Glutaryl-CoA. 2-Oxoadipate + CoA + NAD+ <=> Glutaryl-CoA + CO2 + NADH + H+ (R01933, EC 1.2.1.-). Catalysed by dihydrolipoyl dehydrogenase: YPD8_3001, YPD8_3453; 2-oxoglutarate dehydrogenase E2 component (dihydrolipoamide succinyltransferase): sucB.
- Indole <=> L-Tryptophan. L-Serine + Indole <=> L-Tryptophan + H2O (R00674, EC 4.2.1.20). Catalysed by tryptophan synthase alpha chain: trpA; tryptophan synthase beta chain: trpB.
- S-Adenosyl-L-methionine <=> S-Adenosylmethioninamine. S-Adenosyl-L-methionine + H+ <=> S-Adenosylmethioninamine + CO2 (R00178, EC 4.1.1.50). Catalysed by S-adenosylmethionine decarboxylase: speD (YPD8_2996).
- L-Arginine <=> Agmatine. L-Arginine <=> Agmatine + CO2 (R00566, EC 4.1.1.19). Catalysed by arginine decarboxylase: YPD8_1078; arginine decarboxylase: speA (YPD8_0749).
- Agmatine <=> N-Carbamoylputrescine. Agmatine + H2O <=> N-Carbamoylputrescine + Ammonia (R01416, EC 3.5.3.12). Catalysed by agmatine deiminase: YPD8_0740.
- Prephenate <=> 3-(4-Hydroxyphenyl)pyruvate. Prephenate + NAD+ <=> 3-(4-Hydroxyphenyl)pyruvate + CO2 + NADH + H+ (R01728, EC 1.3.1.12). Catalysed by chorismate mutase / prephenate dehydrogenase: tyrA.
- Isocitrate <=> Oxalosuccinate. Isocitrate + NADP+ <=> Oxalosuccinate + NADPH + H+ (R01899, EC 1.1.1.42). Catalysed by isocitrate dehydrogenase: YPD8_2089.
- Oxalosuccinate <=> 2-Oxoglutarate. Oxalosuccinate <=> 2-Oxoglutarate + CO2 (R00268, EC 1.1.1.42). Catalysed by isocitrate dehydrogenase: YPD8_2089.
- (S)-Malate <=> Fumarate. (S)-Malate <=> Fumarate + H2O (R01082, EC 4.2.1.2). Catalysed by fumarate hydratase, class I: fumA (YPD8_2922); fumarate hydratase, class II: YPD8_1382.
- D-Glucose 1-phosphate <=> alpha-D-Glucose 6-phosphate (R00959, EC 5.4.2.2). Catalysed by phosphoglucomutase: pgm (YPD8_2347).
- alpha-D-Glucose 6-phosphate <=> beta-D-Glucose 6-phosphate (R02739, EC 5.1.3.15). Catalysed by glucose-6-phosphate 1-epimerase: YPD8_1653.
- beta-D-Glucose 6-phosphate <=> D-Glucono-1,5-lactone 6-phosphate. beta-D-Glucose 6-phosphate + NADP+ <=> D-Glucono-1,5-lactone 6-phosphate + NADPH + H+ (R02736, EC 1.1.1.363, 1.1.1.49). Catalysed by glucose-6-phosphate 1-dehydrogenase: zwf (YPD8_1724).
- D-Glucono-1,5-lactone 6-phosphate <=> 6-Phospho-D-gluconate. D-Glucono-1,5-lactone 6-phosphate + H2O <=> 6-Phospho-D-gluconate (R02035, EC 3.1.1.31). Catalysed by 6-phosphogluconolactonase: YPD8_1128.
- 6-Phospho-D-gluconate <=> D-Ribulose 5-phosphate. 6-Phospho-D-gluconate + NADP+ <=> D-Ribulose 5-phosphate + CO2 + NADPH + H+ (R01528, EC 1.1.1.44). Catalysed by 6-phosphogluconate dehydrogenase: gnd (YPD8_1575).
- 6-Phospho-D-gluconate <=> D-Ribulose 5-phosphate. 6-Phospho-D-gluconate + NAD+ <=> D-Ribulose 5-phosphate + CO2 + NADH + H+ (R10221, EC 1.1.1.343). Catalysed by 6-phosphogluconate dehydrogenase: gnd.
- beta-D-Glucose 6-phosphate <=> D-Glucono-1,5-lactone 6-phosphate. beta-D-Glucose 6-phosphate + NAD+ <=> D-Glucono-1,5-lactone 6-phosphate + NADH + H+ (R10907, EC 1.1.1.363). Catalysed by glucose-6-phosphate 1-dehydrogenase: zwf.
- D-Glucose 1-phosphate <=> D-Glucose 6-phosphate (R08639, EC 5.4.2.2). Catalysed by phosphoglucomutase: pgm.
- D-Glucose 6-phosphate <=> D-Glucose. ATP + D-Glucose <=> ADP + D-Glucose 6-phosphate (R00299, EC 2.7.1.2). Catalysed by glucokinase: glk (YPD8_2603).
- D-Gluconic acid <=> 6-Phospho-D-gluconate. ATP + D-Gluconic acid <=> ADP + 6-Phospho-D-gluconate (R01737, EC 2.7.1.12). Catalysed by gluconokinase: idnK (YPD8_2166), YPD8_3479.
- 1D-myo-Inositol 3-phosphate <=> myo-Inositol. 1D-myo-Inositol 3-phosphate + H2O <=> myo-Inositol + Orthophosphate (R01187, EC 3.1.3.25). Catalysed by myo-inositol-1(or 4)-monophosphatase: YPD8_2411.
- myo-Inositol <=> 2,4,6/3,5-Pentahydroxycyclohexanone. myo-Inositol + NAD+ <=> 2,4,6/3,5-Pentahydroxycyclohexanone + NADH + H+ (R01183, EC 1.1.1.18). Catalysed by myo-inositol 2-dehydrogenase / D-chiro-inositol 1-dehydrogenase: YPD8_2255.
- Starch <=> D-Glucose 1-phosphate. Starch + Orthophosphate <=> Amylose + D-Glucose 1-phosphate (R02111, EC 2.4.1.1). Catalysed by glycogen phosphorylase: YPD8_0114, glgP (YPD8_3468); 4-alpha-glucanotransferase: malQ (YPD8_0115).
- Starch <=> Maltose + Dextrin. Starch <=> Dextrin + Maltose (R02112, EC 3.2.1.1). Catalysed by alpha-amylase: malS (YPD8_3597).
- Maltodextrin <=> Maltose. Maltodextrin + H2O <=> Maltose (R11262, EC 3.2.1.1). Catalysed by alpha-amylase: malS.
- L-Homoserine <=> O-Succinyl-L-homoserine. Succinyl-CoA + L-Homoserine <=> CoA + O-Succinyl-L-homoserine (R01777, EC 2.3.1.46). Catalysed by homoserine O-succinyltransferase/O-acetyltransferase: metA (YPD8_3280).
- O-Succinyl-L-homoserine <=> Succinate + L-Cystathionine. O-Succinyl-L-homoserine + L-Cysteine <=> L-Cystathionine + Succinate (R03260, EC 2.5.1.48). Catalysed by cystathionine gamma-synthase: YPD8_0101.
- Succinate <=> Succinyl-CoA. ATP + Succinate + CoA <=> ADP + Orthophosphate + Succinyl-CoA (R00405, EC 6.2.1.5). Catalysed by succinyl-CoA synthetase alpha subunit: sucD (YPD8_1158); succinyl-CoA synthetase beta subunit: sucC (YPD8_1159).
- Succinate <=> Fumarate. Quinone + Succinate <=> Hydroquinone + Fumarate (R02164, EC 1.3.5.1). Catalysed by succinate dehydrogenase flavoprotein subunit: YPD8_1164; succinate dehydrogenase iron-sulfur subunit: sdhB (YPD8_1162); succinate dehydrogenase membrane anchor subunit: sdhD (YPD8_1165); succinate dehydrogenase flavoprotein subunit: frdA (YPD8_0314); succinate dehydrogenase iron-sulfur subunit: frdB (YPD8_0313); succinate dehydrogenase subunit C: frdC (YPD8_0312); succinate dehydrogenase subunit D: frdD (YPD8_0311).
- L-Threonine <=> Glycine. L-Threonine <=> Glycine + Acetaldehyde (R00751, EC 4.1.2.48). Catalysed by threonine aldolase: ltaA (YPD8_0943).
- L-Threonine <=> 2-Oxobutanoate. L-Threonine <=> 2-Oxobutanoate + Ammonia (R00996, EC 4.3.1.19). Catalysed by threonine dehydratase: ilvA, YPD8_3607.
- Fe-coproporphyrin III <=> Coproporphyrin III. Fe-coproporphyrin III + 2 H+ <=> Coproporphyrin III + Fe2+ (R11329, EC 4.99.1.9). Catalysed by protoporphyrin/coproporphyrin ferrochelatase: hemH.
- Aminofructose 6-phosphate <=> Iminoerythrose 4-phosphate. Aminofructose 6-phosphate + D-Ribose 5-phosphate <=> Iminoerythrose 4-phosphate + Sedoheptulose 7-phosphate (R06590, EC 2.2.1.1). Catalysed by transketolase: tktA, YPD8_2900, YPD8_2901.
- AMP <=> ADP. ATP + AMP <=> 2 ADP (R00127, EC 2.7.4.3). Catalysed by adenylate kinase: adk (YPD8_2726).
- IMP <=> 1-(5'-Phosphoribosyl)-5-formamido-4-imidazolecarboxamide. IMP + H2O <=> 1-(5'-Phosphoribosyl)-5-formamido-4-imidazolecarboxamide (R01127, EC 3.5.4.10). Catalysed by phosphoribosylaminoimidazolecarboxamide formyltransferase / IMP cyclohydrolase: YPD8_3281, YPD8_3282.
- IMP <=> Xanthosine 5'-phosphate. IMP + NAD+ + H2O <=> Xanthosine 5'-phosphate + NADH + H+ (R01130, EC 1.1.1.205). Catalysed by IMP dehydrogenase: guaB (YPD8_2436).
- Xanthosine 5'-phosphate <=> Xanthine. Xanthosine 5'-phosphate + Diphosphate <=> Xanthine + 5-Phospho-alpha-D-ribose 1-diphosphate (R02142, EC 2.4.2.22, 2.4.2.8). Catalysed by hypoxanthine phosphoribosyltransferase: hpt (YPD8_2991); xanthine phosphoribosyltransferase: gpt (YPD8_2816).
- Xanthosine 5'-phosphate <=> Xanthosine. Xanthosine 5'-phosphate + H2O <=> Xanthosine + Orthophosphate (R02719, EC 3.1.3.5). Catalysed by 5'-nucleotidase: YPD8_2295; 5'/3'-nucleotidase: YPD8_2941; 5'-nucleotidase / UDP-sugar diphosphatase: YPD8_2704.
- Xanthosine <=> Xanthine. Xanthosine + Orthophosphate <=> Xanthine + alpha-D-Ribose 1-phosphate (R02297, EC 2.4.2.1). Catalysed by purine-nucleoside phosphorylase: xapA (YPD8_1107); purine-nucleoside phosphorylase: deoD (YPD8_0380).
- L-Asparagine <=> L-Aspartate. ATP + L-Aspartate + Ammonia <=> AMP + Diphosphate + L-Asparagine (R00483, EC 6.3.1.1). Catalysed by aspartate--ammonia ligase: asnA (YPD8_0003).
- L-Asparagine <=> L-Aspartate. L-Asparagine + H2O <=> L-Aspartate + Ammonia (R00485, EC 3.5.1.1). Catalysed by L-asparaginase: ansB (YPD8_0916), ansA (YPD8_1649).
- Sulfate <=> Adenylyl sulfate. ATP + Sulfate <=> Diphosphate + Adenylyl sulfate (R00529, EC 2.7.7.4). Catalysed by sulfate adenylyltransferase subunit 1: cysN (YPD8_2948); sulfate adenylyltransferase subunit 2: cysD (YPD8_2949).
- L-Asparagine <=> L-Aspartate. ATP + L-Aspartate + L-Glutamine + H2O <=> AMP + Diphosphate + L-Asparagine + L-Glutamate (R00578, EC 6.3.5.4). Catalysed by asparagine synthase (glutamine-hydrolysing): asnB (YPD8_2294).
- N-Acetylornithine <=> L-Ornithine. N-Acetylornithine + H2O <=> Acetate + L-Ornithine (R00669, EC 3.5.1.16). Catalysed by acetylornithine deacetylase: argE (YPD8_3462).
- Ethanol <=> Acetaldehyde. Ethanol + NAD+ <=> Acetaldehyde + NADH + H+ (R00754, EC 1.1.1.1). Catalysed by S-(hydroxymethyl)glutathione dehydrogenase / alcohol dehydrogenase: adhC (YPD8_1613); acetaldehyde dehydrogenase / alcohol dehydrogenase: adhE (YPD8_1632).
- 5-Phosphoribosylamine <=> 5-Phospho-alpha-D-ribose 1-diphosphate. 5-Phosphoribosylamine + Diphosphate + L-Glutamate <=> L-Glutamine + 5-Phospho-alpha-D-ribose 1-diphosphate + H2O (R01072, EC 2.4.2.14). Catalysed by amidophosphoribosyltransferase: purF (YPD8_2513).
- L-Leucine <=> 4-Methyl-2-oxopentanoate. L-Leucine + 2-Oxoglutarate <=> 4-Methyl-2-oxopentanoate + L-Glutamate (R01090, EC 2.6.1.42). Catalysed by branched-chain amino acid aminotransferase: ilvE.
- Butanoyl-CoA <=> Crotonoyl-CoA. Butanoyl-CoA + NAD+ <=> Crotonoyl-CoA + NADH + H+ (R01171, EC 1.3.1.44). Catalysed by enoyl-[acyl-carrier protein] reductase / trans-2-enoyl-CoA reductase (NAD+): YPD8_3618.
- alpha-D-Glucose <=> beta-D-Glucose (R01602, EC 5.1.3.3). Catalysed by aldose 1-epimerase: YPD8_1139.
- beta-D-Glucose <=> beta-D-Glucose 6-phosphate. ATP + beta-D-Glucose <=> ADP + beta-D-Glucose 6-phosphate (R01600, EC 2.7.1.2). Catalysed by glucokinase: glk.
- Apo-[acyl-carrier protein] <=> Acyl-carrier protein. CoA + Apo-[acyl-carrier protein] <=> Adenosine 3',5'-bisphosphate + Acyl-carrier protein (R01625, EC 2.7.8.7). Catalysed by holo-[acyl-carrier protein] synthase: acpS (YPD8_2384); enterobactin synthetase component D / holo-[acyl-carrier protein] synthase: YPD8_1538.
- alpha-D-Glucose <=> alpha-D-Glucose 6-phosphate. ATP + alpha-D-Glucose <=> ADP + alpha-D-Glucose 6-phosphate (R01786, EC 2.7.1.2). Catalysed by glucokinase: glk.
- (S)-3-Hydroxybutanoyl-CoA <=> Acetoacetyl-CoA. (S)-3-Hydroxybutanoyl-CoA + NAD+ <=> Acetoacetyl-CoA + NADH + H+ (R01975, EC 1.1.1.35). Catalysed by 3-hydroxyacyl-CoA dehydrogenase / enoyl-CoA hydratase / 3-hydroxybutyryl-CoA epimerase: faoA (YPD8_2537); 3-hydroxyacyl-CoA dehydrogenase / enoyl-CoA hydratase / 3-hydroxybutyryl-CoA epimerase / enoyl-CoA isomerase: fadB (YPD8_3316).
- N-Acetylornithine <=> N-Acetyl-L-glutamate 5-semialdehyde. N-Acetylornithine + 2-Oxoglutarate <=> N-Acetyl-L-glutamate 5-semialdehyde + L-Glutamate (R02283, EC 2.6.1.11). Catalysed by acetylornithine/N-succinyldiaminopimelate aminotransferase: YPD8_0157.
- Prunasin <=> Mandelonitrile. Prunasin + H2O <=> Mandelonitrile + D-Glucose (R02558, EC 3.2.1.21). Catalysed by beta-glucosidase: YPD8_0540, bglB.
- Prunasin <=> Amygdalin. Prunasin + D-Glucose <=> Amygdalin + H2O (R02985, EC 3.2.1.21). Catalysed by beta-glucosidase: YPD8_0540, bglB.
- (S)-3-Hydroxybutanoyl-CoA <=> Crotonoyl-CoA. (S)-3-Hydroxybutanoyl-CoA <=> Crotonoyl-CoA + H2O (R03026, EC 4.2.1.17). Catalysed by 3-hydroxyacyl-CoA dehydrogenase / enoyl-CoA hydratase / 3-hydroxybutyryl-CoA epimerase: faoA; 3-hydroxyacyl-CoA dehydrogenase / enoyl-CoA hydratase / 3-hydroxybutyryl-CoA epimerase / enoyl-CoA isomerase: fadB.
- 5-Phosphoribosylamine <=> 5'-Phosphoribosylglycinamide. ATP + 5-Phosphoribosylamine + Glycine <=> ADP + Orthophosphate + 5'-Phosphoribosylglycinamide (R04144, EC 6.3.4.13). Catalysed by phosphoribosylamine---glycine ligase: purD (YPD8_3283).
- 5'-Phosphoribosylglycinamide <=> 5'-Phosphoribosyl-N-formylglycinamide. 10-Formyltetrahydrofolate + 5'-Phosphoribosylglycinamide <=> Tetrahydrofolate + 5'-Phosphoribosyl-N-formylglycinamide (R04325, EC 2.1.2.2). Catalysed by phosphoribosylglycinamide formyltransferase 1: purN (YPD8_2471).
- 5'-Phosphoribosyl-N-formylglycinamide <=> 2-(Formamido)-N1-(5'-phosphoribosyl)acetamidine. ATP + 5'-Phosphoribosyl-N-formylglycinamide + L-Glutamine + H2O <=> ADP + Orthophosphate + 2-(Formamido)-N1-(5'-phosphoribosyl)acetamidine + L-Glutamate (R04463, EC 6.3.5.3). Catalysed by phosphoribosylformylglycinamidine synthase: purL (YPD8_2391).
- 2-(Formamido)-N1-(5'-phosphoribosyl)acetamidine <=> Aminoimidazole ribotide. ATP + 2-(Formamido)-N1-(5'-phosphoribosyl)acetamidine <=> ADP + Orthophosphate + Aminoimidazole ribotide (R04208, EC 6.3.3.1). Catalysed by phosphoribosylformylglycinamidine cyclo-ligase: purI (YPD8_2472).
- Aminoimidazole ribotide <=> 5-Carboxyamino-1-(5-phospho-D-ribosyl)imidazole. ATP + Aminoimidazole ribotide + HCO3- <=> ADP + Orthophosphate + 5-Carboxyamino-1-(5-phospho-D-ribosyl)imidazole (R07404, EC 6.3.4.18). Catalysed by 5-(carboxyamino)imidazole ribonucleotide synthase: purK (YPD8_2691).
- 5-Carboxyamino-1-(5-phospho-D-ribosyl)imidazole <=> 1-(5-Phospho-D-ribosyl)-5-amino-4-imidazolecarboxylate (R07405, EC 5.4.99.18). Catalysed by 5-(carboxyamino)imidazole ribonucleotide mutase: purE (YPD8_2690).
- 1-(5-Phospho-D-ribosyl)-5-amino-4-imidazolecarboxylate <=> 1-(5'-Phosphoribosyl)-5-amino-4-(N-succinocarboxamide)-imidazole. ATP + 1-(5-Phospho-D-ribosyl)-5-amino-4-imidazolecarboxylate + L-Aspartate <=> ADP + Orthophosphate + 1-(5'-Phosphoribosyl)-5-amino-4-(N-succinocarboxamide)-imidazole (R04591, EC 6.3.2.6). Catalysed by phosphoribosylaminoimidazole-succinocarboxamide synthase: purC (YPD8_2675).
- 1-(5'-Phosphoribosyl)-5-amino-4-(N-succinocarboxamide)-imidazole <=> 1-(5'-Phosphoribosyl)-5-amino-4-imidazolecarboxamide. 1-(5'-Phosphoribosyl)-5-amino-4-(N-succinocarboxamide)-imidazole <=> Fumarate + 1-(5'-Phosphoribosyl)-5-amino-4-imidazolecarboxamide (R04559, EC 4.3.2.2). Catalysed by adenylosuccinate lyase: YPD8_2095.
- 1-(5'-Phosphoribosyl)-5-amino-4-imidazolecarboxamide <=> 1-(5'-Phosphoribosyl)-5-formamido-4-imidazolecarboxamide. 10-Formyltetrahydrofolate + 1-(5'-Phosphoribosyl)-5-amino-4-imidazolecarboxamide <=> Tetrahydrofolate + 1-(5'-Phosphoribosyl)-5-formamido-4-imidazolecarboxamide (R04560, EC 2.1.2.3). Catalysed by phosphoribosylaminoimidazolecarboxamide formyltransferase / IMP cyclohydrolase: YPD8_3281, YPD8_3282.
- 5'-Phosphoribosylglycinamide <=> 5'-Phosphoribosyl-N-formylglycinamide. Formate + ATP + 5'-Phosphoribosylglycinamide <=> ADP + Orthophosphate + 5'-Phosphoribosyl-N-formylglycinamide (R06974, EC 6.3.1.21). Catalysed by phosphoribosylglycinamide formyltransferase 2: purT (YPD8_1982).
- (2S,3S)-3-Hydroxy-2-methylbutanoyl-CoA <=> 2-Methylacetoacetyl-CoA. (2S,3S)-3-Hydroxy-2-methylbutanoyl-CoA + NAD+ <=> 2-Methylacetoacetyl-CoA + NADH + H+ (R04203, EC 1.1.1.35). Catalysed by 3-hydroxyacyl-CoA dehydrogenase / enoyl-CoA hydratase / 3-hydroxybutyryl-CoA epimerase: faoA; 3-hydroxyacyl-CoA dehydrogenase / enoyl-CoA hydratase / 3-hydroxybutyryl-CoA epimerase / enoyl-CoA isomerase: fadB.
- (2S,3S)-3-Hydroxy-2-methylbutanoyl-CoA <=> 2-Methylbut-2-enoyl-CoA. (2S,3S)-3-Hydroxy-2-methylbutanoyl-CoA <=> 2-Methylbut-2-enoyl-CoA + H2O (R04204, EC 4.2.1.17). Catalysed by 3-hydroxyacyl-CoA dehydrogenase / enoyl-CoA hydratase / 3-hydroxybutyryl-CoA epimerase: faoA; 3-hydroxyacyl-CoA dehydrogenase / enoyl-CoA hydratase / 3-hydroxybutyryl-CoA epimerase / enoyl-CoA isomerase: fadB.
- 2-Octaprenyl-6-methoxy-1,4-benzoquinone <=> 2-Octaprenyl-3-methyl-6-methoxy-1,4-benzoquinone. 2-Octaprenyl-6-methoxy-1,4-benzoquinone + S-Adenosyl-L-methionine <=> 2-Octaprenyl-3-methyl-6-methoxy-1,4-benzoquinone + S-Adenosyl-L-homocysteine (R04990). Catalysed by demethylmenaquinone methyltransferase / 2-methoxy-6-polyprenyl-1,4-benzoquinol methylase: YPD8_3330.
- 2-Octaprenyl-3-methyl-5-hydroxy-6-methoxy-1,4-benzoquinone <=> Ubiquinone-8. 2-Octaprenyl-3-methyl-5-hydroxy-6-methoxy-1,4-benzoquinone + S-Adenosyl-L-methionine <=> Ubiquinone-8 + S-Adenosyl-L-homocysteine (R05614, EC 2.1.1.64). Catalysed by 2-polyprenyl-6-hydroxyphenyl methylase / 3-demethylubiquinone-9 3-methyltransferase: ubiG.
- UDP-glucose <=> D-Glucose 1-phosphate. UTP + D-Glucose 1-phosphate <=> Diphosphate + UDP-glucose (R00289, EC 2.7.7.9). Catalysed by UTP--glucose-1-phosphate uridylyltransferase: galF (YPD8_1576), galU (YPD8_1577).
- D-Fructose <=> D-Fructose 6-phosphate. ATP + D-Fructose <=> ADP + D-Fructose 6-phosphate (R00760, EC 2.7.1.4). Catalysed by fructokinase: YPD8_2806.
- Sucrose <=> D-Fructose. Sucrose + H2O <=> D-Fructose + D-Glucose (R00801, EC 3.2.1.20). Catalysed by alpha-glucosidase: YPD8_0818, YPD8_2795, YPD8_2798.
- Enzyme N6-(dihydrolipoyl)lysine + NAD+ <=> Enzyme N6-(lipoyl)lysine + NADH + H+ (R07618, EC 1.8.1.4). Catalysed by dihydrolipoyl dehydrogenase: YPD8_3001, YPD8_3453.
- Sinigrin-6-phosphate + H2O <=> Allyl isothiocyanate + Sulfate + D-Glucose 6-phosphate (R13792, EC 3.2.1.86). Catalysed by 6-phospho-beta-glucosidase: bglA (YPD8_1034).

Other genes on the map:
- YPD8_0108: hypothetical protein [K02439; EC 2.8.1.1]
- YPD8_2133: fatty acid/phospholipid synthesis protein [K03621; EC 2.3.1.274]
- YPD8_0741: putative carbon-nitrogen hydrolase [K12251; EC 3.5.1.53]
- YPD8_3058: hypothetical protein [K24843]

Modules complete in this genome:
- Valine/isoleucine biosynthesis, pyruvate => valine / 2-oxobutanoate => isoleucine (M00019)
- Cysteine biosynthesis, serine => cysteine (M00021)
- Shikimate pathway, phosphoenolpyruvate + erythrose-4P => chorismate (M00022)
- Tryptophan biosynthesis, chorismate => tryptophan (M00023)
- Phenylalanine biosynthesis, chorismate => phenylpyruvate => phenylalanine (M00024)
- Riboflavin biosynthesis, plants and bacteria, GTP => riboflavin/FMN/FAD (M00125)
- Histidine biosynthesis, PRPP => histidine (M00026)
- Glyoxylate cycle (M00012)
- Menaquinone biosynthesis, chorismate (+ polyprenyl-PP) => menaquinol (M00116)
- Ubiquinone biosynthesis, prokaryotes, chorismate (+ polyprenyl-PP) => ubiquinol (M00117)
- Pantothenate biosynthesis, valine/L-aspartate => pantothenate (M00119)
- Threonine biosynthesis, aspartate => homoserine => threonine (M00018)
- Leucine biosynthesis, 2-oxoisovalerate => 2-oxoisocaproate (M00432)
- Siroheme biosynthesis, glutamyl-tRNA => siroheme (M00846)
- Aerobactin biosynthesis, lysine => aerobactin (M00918)
- Ubiquinone biosynthesis, O2-independent, prokaryotes, chorismate (+ polyprenyl-PP) => ubiquinol (M00989)
